One subsystem of AGORA2 Escherichia coli 9 0111, a genome-scale metabolic model of Escherichia coli 9 0111, version 2.01: 39 reactions and 37 genes.

1. R07384
   CMP + 2 H+ + Plasmenylethanolamine <-> 1-Alkenyl-2-acylglycerol + CDP-ethanolamine(1-)  (cytosol)
   Genes: EC90111_RS01350 or WP_000964131.1

2. Ethanolamine ammonia-lyase, EC 4.3.1.7
   Ethanolamine -> Acetaldehyde + Ammonium  (cytosol)
   Genes: (WP_000769961.1 or EC90111_RS21800) or (WP_000372364.1 or EC90111_RS21795) or (EC90111_RS25730 or WP_000423750.1)

3. Ethanolamine phosphorylase, EC 4.99.1.-
   Ethanolamine + phosphate -> (2-Aminoethyl)phosphonate + Hydrogen peroxide  (cytosol)
   Genes: EC90111_RS16405

4. glucosamine-1-phosphate N-acetyltransferase, EC 2.3.1.157
   Acetyl-CoA + D-Glucosamine 1-phosphate -> N-Acetyl-D-glucosamine 1-phosphate + CoA + H+  (cytosol)
   Genes: 869686.4.4877_5_4.peg

5. glutamine synthetase (uaaAgld), EC 6.3.1.2
   ATP + Ammonium + Undecaprenyl-diphospho-N-acetylmuramoyl-(N-acetylglucosamine)-L-alanyl-D-glutamyl-L-lysyl-D-alanyl-D-alanine -> ADP + H+ + phosphate + Undecaprenyl-diphospho-N-acetylmuramoyl-(N-acetylglucosamine)-L-alanyl-D-glutaminyl-L-lysyl-D-alanyl-D-alanine  (cytosol)
   Genes: EC90111_RS12855

6. 3-hydroxybutyryl-CoA dehydrogenase, EC 1.1.1.157
   3-hydroxyadipyl-CoA + NAD+ -> 2 H+ + NADH + 3-Oxoadipyl-CoA  (cytosol)

7. Hexadecanoyl(palmitoyl)-glycerol-3-phosphate O-acyltransferase
   Glycerol 3-phosphate + fa6coa,Iso-C16:0 CoA Isohexadecanoyl-CoA <-> 1-hexadecanoyl-sn-glycerol 3-phosphate + CoA  (cytosol)
   Genes: (EC90111_RS19200 or WP_001272796.1) or (EC90111_RS07070 and EC90111_RS25520)

8. phosphoglucosamine mutase, EC 5.4.2.10
   D-Glucosamine 1-phosphate <-> D-Glucosamine 6-phosphate  (cytosol)
   Genes: 869686.4.4470_3.peg

9. Stearoyl-glycerol-3-phosphate O-acyltransferase
   Glycerol 3-phosphate + Stearoyl-CoA (n-C18:0CoA) -> 1-octadecanoyl-sn-glycerol 3-phosphate + CoA  (cytosol)
   Genes: (EC90111_RS19200 or WP_001272796.1) or (EC90111_RS07070 and EC90111_RS25520)

10. Tetradecanoyl-CoA(myristoyl)-glycerol-3-phosphate O-acyltransferase
   Glycerol 3-phosphate + Tetradecanoyl-CoA (n-C14:0CoA) <-> 1-tetradecanoyl-sn-glycerol 3-phosphate + CoA  (cytosol)
   Genes: (WP_001272796.1 or EC90111_RS19200) or (EC90111_RS25520 and EC90111_RS07070)

11. dTDP-4-amino-4,6-dideoxy-D-glucose transaminase, EC 2.6.1.59
   dTDP-4-dehydro-6-deoxy-alpha-D-glucose(2-) + L-glutamate -> 2-Oxoglutarate + dTDP-4-amino-4,6-dideoxy-D-galactose  (cytosol)
   Genes: EC90111_RS13245

12. dTDP-4-amino-4,6-dideoxy-D-glucose acetyltransferase, EC 2.3.1.210
   Acetyl-CoA + dTDP-4-amino-4,6-dideoxy-D-galactose -> CoA + dTDP-4-acetamido-4,6-dideoxy-D-galactose + H+  (cytosol)
   Genes: EC90111_RS13250

13. DTDP-4-Dehydrorhamnose 3, 5-Epimerase, EC 5.1.3.13
   dTDP-4-dehydro-6-deoxy-alpha-D-glucose(2-) -> dTDP-4-dehydro-6-deoxy-L-mannose(2-)  (cytosol)

14. myristoyl-lipoteichoic acid synthesis (n=24), linked, N-acetylglucosamine substituted, EC 2.7.8.-
   Myristoyllipoteichoic acid (n=24), linked, unsubstituted + 24 UDP-N-acetyl-alpha-D-glucosamine(2-) <-> 24 H+ + Myristoyllipoteichoic acid (n=24), linked, N-acetyl-D-glucosamine + 24 UDP  (cytosol)
   Genes: EC90111_RS13280

15. palmitoyl-lipoteichoic acid synthesis (n=24), linked, N-acetylglucosamine substituted, EC 2.7.8.-
   Palmitoyllipoteichoic acid (n=24), linked, unsubstituted + 24 UDP-N-acetyl-alpha-D-glucosamine(2-) <-> 24 H+ + Palmitoyllipoteichoic acid (n=24), linked, N-acetyl-D-glucosamine + 24 UDP  (cytosol)
   Genes: EC90111_RS13280

16. stearoyl-lipoteichoic acid synthesis (n=24), linked, N-acetylglucosamine substituted, EC 2.7.8.-
   Stearoyllipoteichoic acid (n=24), linked, unsubstituted + 24 UDP-N-acetyl-alpha-D-glucosamine(2-) <-> 24 H+ + Stearoyllipoteichoic acid (n=24), linked, N-acetyl-D-glucosamine + 24 UDP  (cytosol)
   Genes: EC90111_RS13280

17. anteisopentadecanoyl-lipoteichoic acid synthesis (n=24), linked, N-acetylglucosamine substituted, EC 2.7.8.-
   Anteisopentadecanoyllipoteichoic acid (n=24), linked, unsubstituted + 24 UDP-N-acetyl-alpha-D-glucosamine(2-) <-> Anteisopentadecanoyllipoteichoic acid (n=24), linked, N-acetyl-D-glucosamine + 24 H+ + 24 UDP  (cytosol)
   Genes: EC90111_RS13280

18. anteisoheptadecanoyl-lipoteichoic acid synthesis (n=24), linked, N-acetylglucosamine substituted, EC 2.7.8.-
   Anteisoheptadecanoyllipoteichoic acid (n=24), linked, unsubstituted + 24 UDP-N-acetyl-alpha-D-glucosamine(2-) <-> Anteisoheptadecanoyllipoteichoic acid (n=24), linked, N-acetyl-D-glucosamine + 24 H+ + 24 UDP  (cytosol)
   Genes: EC90111_RS13280

19. isotetradecanoyl-lipoteichoic acid synthesis (n=24), linked, N-acetylglucosamine substituted, EC 2.7.8.-
   Isotetradecanoyllipoteichoic acid (n=24), linked, unsubstituted + 24 UDP-N-acetyl-alpha-D-glucosamine(2-) <-> 24 H+ + Isotetradecanoyllipoteichoic acid (n=24), linked, N-acetyl-D-glucosamine + 24 UDP  (cytosol)
   Genes: EC90111_RS13280

20. isopentadecanoyl-lipoteichoic acid synthesis (n=24), linked, N-acetylglucosamine substituted, EC 2.7.8.-
   Isopentadecanoyllipoteichoic acid (n=24), linked, unsubstituted + 24 UDP-N-acetyl-alpha-D-glucosamine(2-) <-> 24 H+ + Isopentadecanoyllipoteichoic acid (n=24), linked, N-acetyl-D-glucosamine + 24 UDP  (cytosol)
   Genes: EC90111_RS13280

21. isohexadecanoyl-lipoteichoic acid synthesis (n=24), linked, N-acetylglucosamine substituted, EC 2.7.8.-
   Isohexadecanoyllipoteichoic acid (n=24), linked, unsubstituted + 24 UDP-N-acetyl-alpha-D-glucosamine(2-) <-> 24 H+ + Isohexadecanoyllipoteichoic acid (n=24), linked, N-acetyl-D-glucosamine + 24 UDP  (cytosol)
   Genes: EC90111_RS13280

22. isoheptadecanoyl-lipoteichoic acid synthesis (n=24), linked, N-acetylglucosamine substituted, EC 2.7.8.-
   Isoheptadecanoyllipoteichoic acid (n=24), linked, unsubstituted + 24 UDP-N-acetyl-alpha-D-glucosamine(2-) <-> 24 H+ + Isoheptadecanoyllipoteichoic acid (n=24), linked, N-acetyl-D-glucosamine + 24 UDP  (cytosol)
   Genes: EC90111_RS13280

23. UDP-N-acetylenolpyruvoylglucosamine reductase, EC 1.1.1.158
   H+ + NADPH + UDP-N-acetyl-3-O-(1-carboxyvinyl)-D-glucosamine -> NADP+ + UDP-N-acetylmuramate  (cytosol)
   Genes: WP_001016695.1 or EC90111_RS22540

24. UDP-N-acetylmuramoyl-L-alanine synthetase, EC 6.3.2.8
   L-alanine + ATP + UDP-N-acetylmuramate -> ADP + H+ + phosphate + UDP-N-acetylmuramoyl-L-alanine  (cytosol)
   Genes: EC90111_RS01330 or (WP_000044868.1 or WP_000919231.1)

25. UDP-N-acetylmuramoyl-L-alanyl-D-glutamate synthetase, EC 6.3.2.9
   ATP + D-Glutamate + UDP-N-acetylmuramoyl-L-alanine -> ADP + H+ + phosphate + UDP-N-acetylmuramoyl-L-alanyl-D-glutamate  (cytosol)
   Genes: EC90111_RS01345

26. UDP-N-acetylmuramoyl-L-alanyl-D-glutamate:L-lysine ligase
   ATP + L-lysine + UDP-N-acetylmuramoyl-L-alanyl-D-glutamate <-> ADP + H+ + phosphate + UDP-N-acetylmuramoyl-L-alanyl-alpha-D-glutamyl-L-lysine  (cytosol)
   Genes: WP_000192748.1 or EC90111_RS23940

27. UDP-N-acetylmuramoyl-L-alanyl-D-glutamyl-meso-2,6-diaminopimelate synthetase, EC 6.3.2.13
   meso-2,6-Diaminoheptanedioate + ATP + UDP-N-acetylmuramoyl-L-alanyl-D-glutamate -> ADP + H+ + phosphate + UDP-N-acetylmuramoyl-L-alanyl-D-gamma-glutamyl-meso-2,6-diaminopimelate  (cytosol)
   Genes: EC90111_RS01360

28. UDP-N-acetylmuramoyl-L-alanyl-D-glutamyl-meso-2,6-diaminopimeloyl-D-alanyl-D-alanine synthetase, EC 6.3.2.15
   D-Alanyl-D-alanine + ATP + UDP-N-acetylmuramoyl-L-alanyl-D-gamma-glutamyl-meso-2,6-diaminopimelate -> ADP + H+ + phosphate + UDP-N-acetylmuramoyl-L-alanyl-D-glutamyl-meso-2,6-diaminopimeloyl-D-alanyl-D-alanine  (cytosol)

29. phospho-N-acetylmuramoyl-pentapeptide-transferase (meso-2,6-diaminopimelate), EC 2.7.8.13
   Undecaprenyl phosphate + UDP-N-acetylmuramoyl-L-alanyl-D-glutamyl-meso-2,6-diaminopimeloyl-D-alanyl-D-alanine -> Undecaprenyl-diphospho-N-acetylmuramoyl-L-alanyl-D-glutamyl-meso-2,6-diaminopimeloyl-D-alanyl-D-alanine + UMP  (cytosol)
   Genes: WP_000964131.1 or EC90111_RS01350

30. UDP-N-acetylglucosamine-N-acetylmuramyl-(pentapeptide)pyrophosphoryl-undecaprenol N-acetylglucosamine transferase, EC 2.4.1.227
   UDP-N-acetyl-alpha-D-glucosamine(2-) + Undecaprenyl-diphospho-N-acetylmuramoyl-L-alanyl-D-glutamyl-meso-2,6-diaminopimeloyl-D-alanyl-D-alanine -> H+ + Undecaprenyl-diphospho-N-acetylmuramoyl-(N-acetylglucosamine)-L-ala-D-glu-meso-2,6-diaminopimeloyl-D-ala-D-ala + UDP  (cytosol)
   Genes: WP_000016559.1 or EC90111_RS01335

31. glutamine synthetase (uaagmda), EC 6.3.1.2
   ATP + Ammonium + Undecaprenyl-diphospho-N-acetylmuramoyl-(N-acetylglucosamine)-L-ala-D-glu-meso-2,6-diaminopimeloyl-D-ala-D-ala -> ADP + H+ + phosphate + Undecaprenyl-diphospho-N-acetylmuramoyl-(N-acetylglucosamine)-L-alanyl-D-glutaminyl-meso-2,6-diaminopimeloyl-D-alanyl-D-alanine  (cytosol)
   Genes: EC90111_RS12855

32. Peptidoglycan subunit synthesis
   Peptidoglycan polymer (n-1 subunits) + H+ + Undecaprenyl-diphospho-N-acetylmuramoyl-(N-acetylglucosamine)-L-ala-D-glu-meso-2,6-diaminopimeloyl-D-ala-D-ala -> Peptidoglycan polymer (n subunits) + CO2 + Undecaprenyl diphosphate  (cytosol)
   Genes: EC90111_RS09480 or EC90111_RS16275

33. undecaprenyl-diphosphatase, EC 3.6.1.27
   H2O + Undecaprenyl diphosphate -> H+ + phosphate + Undecaprenyl phosphate  (cytosol)
   Genes: WP_001371481.1 or WP_000892317.1 or EC90111_RS07080

34. UDP-N-acetylglucosamine:undecaprenylphosphate N-acetylglucosamine -1-phosphate transferase, EC 2.7.8.33
   UDP-N-acetyl-alpha-D-glucosamine(2-) + Undecaprenyl phosphate -> UMP + Undecaprenyl diphospho N-acetyl-glucosamine  (cytosol)
   Genes: EC90111_RS13280

35. phospho-N-acetylmuramoyl-pentapeptide-transferase (gamma-glutamate), EC 2.7.8.13
   UDP-N-acetylmuramoyl-L-alanyl-gamma-D-glutamyl-L-lysyl-D-alanyl-D-alanine + Undecaprenyl phosphate -> Undecaprenyl-diphospho-N-acetylmuramoyl-L-alanyl-gamma-D-glutamyl-L-lysyl-D-alanyl-D-alanine + UMP  (cytosol)
   Genes: WP_000964131.1 or EC90111_RS01350

36. UDP-N-acetylglucosamine-N-acetylmuramyl-(pentapeptide)pyrophosphoryl-undecaprenol N-acetylglucosamine transferase, EC 2.4.1.227
   Undecaprenyl-diphospho-N-acetylmuramoyl-L-alanyl-gamma-D-glutamyl-L-lysyl-D-alanyl-D-alanine + UDP-N-acetyl-alpha-D-glucosamine(2-) -> H+ + Undecaprenyl-diphospho-N-acetylmuramoyl-(N-acetylglucosamine)-L-alanyl-gamma-D-glutamyl-L-lysyl-D-alanyl-D-alanine + UDP  (cytosol)
   Genes: WP_000016559.1 or EC90111_RS01335

37. glutamine synthetase (uaaGgla), EC 6.3.1.2
   ATP + Ammonium + Undecaprenyl-diphospho-N-acetylmuramoyl-(N-acetylglucosamine)-L-alanyl-gamma-D-glutamyl-L-lysyl-D-alanyl-D-alanine -> ADP + H+ + phosphate + Undecaprenyl-diphospho-N-acetylmuramoyl-(N-acetylglucosamine)-L-alanyl-D-isoglutaminyl-L-lysyl-D-alanyl-D-alanine  (cytosol)
   Genes: EC90111_RS12855

38. Undecaprenyl diphosphate synthase, EC 2.5.1.31
   Farnesyl diphosphate + 8 Isopentenyl diphosphate -> 8 Diphosphate + Undecaprenyl diphosphate  (cytosol)
   Genes: EC90111_RS09365

39. URFGTT, EC 2.1.1.-
   2-Octaprenyl-6-methoxy-1,4-benzoquinone + S-Adenosyl-L-methionine -> 2-Octaprenyl-3-methyl-6-methoxy-1,4-benzoquinone + S-Adenosyl-L-homocysteine + H+  (cytosol)
   Genes: 869686.4.2996_13.peg

Genes: EC90111_RS13280, WP_000192748.1, EC90111_RS23940, EC90111_RS01350, WP_000964131.1, WP_000769961.1, EC90111_RS21800, WP_000372364.1, EC90111_RS21795, EC90111_RS25730, WP_000423750.1, EC90111_RS16405, 869686.4.4877_5_4.peg, EC90111_RS12855, EC90111_RS19200, WP_001272796.1, EC90111_RS07070, EC90111_RS25520, EC90111_RS09480, EC90111_RS16275, 869686.4.4470_3.peg, EC90111_RS13250, EC90111_RS13245, EC90111_RS01360, WP_000016559.1, EC90111_RS01335, EC90111_RS01345, EC90111_RS01330, WP_000044868.1, WP_000919231.1, WP_001016695.1, EC90111_RS22540, WP_001371481.1, WP_000892317.1, EC90111_RS07080, EC90111_RS09365, 869686.4.2996_13.peg

Subsystem: Cell wall biosynthesis